Vitamin B6 metabolism in an organism or community that the file does not name
Subsystem of Model Exported from COBRA Toolbox (emilpaulitz/PCM), a genome-scale metabolic model of an organism or community that the file does not name. It holds 9 reactions and 3 genes.

1. pyridoxamine-5'-phosphate:oxygen oxidoreductase (deaminating), EC 1.4.3.5
   H2O, water + O2, oxygen + H+, proton + Pyridoxamine phosphate => Ammonia + Hydrogen peroxide + Pyridoxal phosphate  (chloroplast)
   Genes: At5g49970
   Rhea 15817, 15818; KEGG R00277; MetaNetX MNXR103355
   Note: Imported from aragem model, gpr from Uniprot

2. pyridoxal-5'-phosphate phosphohydrolase, EC 3.1.3.74
   H2O, water + Pyridoxal phosphate <=> Orthophosphate + 2 H+, proton + Pyridoxal  (chloroplast)
   Genes: At2g33255
   Rhea 20533, 20534; KEGG R00173; MetaNetX MNXR103368

3. pyridoxine:NADP+ 4-oxidoreductase, EC 1.1.1.65
   NADP+ + Pyridoxine <=> NADPH + H+, proton + Pyridoxal  (chloroplast)
   Genes: At5g53580
   Rhea 16129, 16130; KEGG R01708; MetaNetX MNXR103366
   Note: Imported from aragem model, gpr from Uniprot

4. ATP:pyridoxal 5'-phosphotransferase, EC 2.7.1.35
   Adenosine 5-triphosphate + H+, proton + Pyridoxal => Adenosine 5-diphosphate + Pyridoxal phosphate  (chloroplast)
   Rhea 10224, 10225; KEGG R00174; MetaNetX MNXR103361
   Note: Imported from aragem model, gpr from Uniprot

5. ATP:pyridoxine 5'-phosphotransferase, EC 2.7.1.35
   Adenosine 5-triphosphate + H+, proton + Pyridoxine => Adenosine 5-diphosphate + Pyridoxine phosphate  (chloroplast)
   Rhea 25108, 25109; KEGG R01909; MetaNetX MNXR103362
   Note: Imported from aragem model, gpr from Uniprot

6. pyridoxine 5'-phosphate:oxygen oxidoreductase, EC 1.4.3.5
   O2, oxygen + Pyridoxine phosphate => Hydrogen peroxide + Pyridoxal phosphate  (chloroplast)
   Genes: At5g49970
   Rhea 15149, 15150; KEGG R00278; MetaNetX MNXR102438
   Note: Imported from aragem model, gpr from Uniprot

7. pyridoxine-5'-phosphate phosphohydrolase, EC 3.1.3.74
   H2O, water + Pyridoxine phosphate => Orthophosphate + 2 H+, proton + Pyridoxine  (chloroplast)
   Rhea 25112, 25113; KEGG R01911; MetaNetX MNXR102440
   Note: Imported from aragem model, gpr from Uniprot

8. ATP:pyridoxal 5'-phosphotransferase, EC 2.7.1.35
   Adenosine 5-triphosphate + H+, proton + Pyridoxamine => Adenosine 5-diphosphate + Pyridoxamine phosphate  (chloroplast)
   Rhea 25104, 25105; KEGG R02493; MetaNetX MNXR103357
   Note: Imported from aragem model, gpr from Uniprot

9. pyridoxamine:oxygen oxidoreductase (deaminating), EC 1.4.3.5
   H2O, water + O2, oxygen + H+, proton + Pyridoxamine <=> Ammonia + Hydrogen peroxide + Pyridoxal  (chloroplast)
   Genes: At5g49970
   Rhea 30775, 30776; KEGG R01710; MetaNetX MNXR103367